A KEGG organism pathway
Organism: Mya arenaria (softshell) (Eukaryotes > Animals > other Protostomes > Mollusks)
The steps and any description are KEGG's general ones. This genome's genes are matched to them by orthology.
Only part of this genome's gene assignments is listed here.

## Reaction sequence 1 (genes listed for only part of it)
1. Oxaloacetate + Acetyl-CoA => Citrate. Citrate + CoA <=> Acetyl-CoA + H2O + Oxaloacetate (R00351, EC 2.3.3.1). Catalysed by citrate synthase: 128231217.
2. Citrate => Isocitrate. Reaction R01325 then R01900 or R01324.
3. Isocitrate => 2-Oxoglutarate. Isocitrate + NAD+ <=> 2-Oxoglutarate + CO2 + NADH + H+ (R00709, EC 1.1.1.41). Catalysed by isocitrate dehydrogenase (NAD+): 128222906.

## Further reactions
3-Methyl-2-oxobutanoic acid <=> L-Valine. L-Valine + 2-Oxoglutarate <=> 3-Methyl-2-oxobutanoic acid + L-Glutamate (R01214, EC 2.6.1.42). Catalysed by branched-chain amino acid aminotransferase: 128231606.
(S)-3-Methyl-2-oxopentanoic acid <=> L-Isoleucine. L-Isoleucine + 2-Oxoglutarate <=> (S)-3-Methyl-2-oxopentanoic acid + L-Glutamate (R02199, EC 2.6.1.42). Catalysed by branched-chain amino acid aminotransferase: 128231606.
Links 2-Oxoglutarate + L-Phenylalanine and L-Glutamate + Phenylpyruvate. L-Phenylalanine + 2-Oxoglutarate <=> Phenylpyruvate + L-Glutamate (R00694, EC 2.6.1.1). Catalysed by aspartate aminotransferase, cytoplasmic: 128211564; aspartate aminotransferase, mitochondrial: 128243591.
Links 2-Oxoglutarate + L-Tyrosine and L-Glutamate + 3-(4-Hydroxyphenyl)pyruvate. L-Tyrosine + 2-Oxoglutarate <=> 3-(4-Hydroxyphenyl)pyruvate + L-Glutamate (R00734, EC 2.6.1.1). Catalysed by aspartate aminotransferase, cytoplasmic: 128211564; aspartate aminotransferase, mitochondrial: 128243591.
2-Oxoglutarate => Succinyl-CoA. 2-Oxoglutarate + CoA + NAD+ <=> Succinyl-CoA + CO2 + NADH + H+ (R08549, EC 1.2.1.105). Catalysed by 2-oxoglutarate dehydrogenase E1 component: 128221571, 128222708; dihydrolipoyl dehydrogenase: 128218309; 2-oxoglutarate dehydrogenase E2 component (dihydrolipoamide succinyltransferase): 128209282.
2-Oxoadipate => Glutaryl-CoA. 2-Oxoadipate + CoA + NAD+ <=> Glutaryl-CoA + CO2 + NADH + H+ (R01933, EC 1.2.1.-). Catalysed by dihydrolipoyl dehydrogenase: 128218309; 2-oxoglutarate dehydrogenase E2 component (dihydrolipoamide succinyltransferase): 128209282; 2-oxoadipate dehydrogenase E1 component: 128209726.
2-Oxoadipate <=> L-2-Aminoadipate. L-2-Aminoadipate + 2-Oxoglutarate <=> 2-Oxoadipate + L-Glutamate (R01939, EC 2.6.1.39). Catalysed by kynurenine/2-aminoadipate aminotransferase: 128203543, 128213011.
Pyruvate => Acetyl-CoA. Pyruvate + CoA + NAD+ <=> Acetyl-CoA + CO2 + NADH + H+ (R00209, EC 1.2.1.104). Catalysed by pyruvate dehydrogenase E1 component subunit alpha: 128238438; pyruvate dehydrogenase E1 component subunit beta: 128217061; dihydrolipoyl dehydrogenase: 128218309; pyruvate dehydrogenase E2 component (dihydrolipoyllysine-residue acetyltransferase): 128206224.
3-Methyl-2-oxobutanoic acid => 2-Methylpropanoyl-CoA. 3-Methyl-2-oxobutanoic acid + CoA + NAD+ <=> 2-Methylpropanoyl-CoA + CO2 + NADH + H+ (R01210, EC 1.2.1.25). Catalysed by 2-oxoisovalerate dehydrogenase E1 component subunit alpha: 128207827; 2-oxoisovalerate dehydrogenase E1 component subunit beta: 128239169; dihydrolipoyl dehydrogenase: 128218309; 2-oxoisovalerate dehydrogenase E2 component (dihydrolipoyl transacylase): 128214115.
2-Oxobutanoate <=> (S)-2-Aminobutanoate. (S)-2-Aminobutanoate + 2-Oxoglutarate <=> 2-Oxobutanoate + L-Glutamate (R10991, EC 2.6.1.42). Catalysed by branched-chain amino acid aminotransferase: 128231606.
2-Oxobutanoate <=> (S)-2-Aminobutanoate. L-Alanine + 2-Oxobutanoate <=> Pyruvate + (S)-2-Aminobutanoate (R10992, EC 2.6.1.44). Catalysed by alanine-glyoxylate transaminase / (R)-3-amino-2-methylpropionate-pyruvate transaminase: 128243354.
(S)-3-Methyl-2-oxopentanoic acid => (S)-2-Methylbutanoyl-CoA. (S)-3-Methyl-2-oxopentanoic acid + CoA + NAD+ <=> (S)-2-Methylbutanoyl-CoA + CO2 + NADH + H+ (R03171, EC 1.2.1.25). Catalysed by 2-oxoisovalerate dehydrogenase E1 component subunit alpha: 128207827; 2-oxoisovalerate dehydrogenase E1 component subunit beta: 128239169; dihydrolipoyl dehydrogenase: 128218309; 2-oxoisovalerate dehydrogenase E2 component (dihydrolipoyl transacylase): 128214115.
Oxaloacetate <=> L-Aspartate. L-Aspartate + 2-Oxoglutarate <=> Oxaloacetate + L-Glutamate (R00355, EC 2.6.1.1). Catalysed by aspartate aminotransferase, cytoplasmic: 128211564; aspartate aminotransferase, mitochondrial: 128243591.
4-Methyl-2-oxopentanoate <=> L-Leucine. L-Leucine + 2-Oxoglutarate <=> 4-Methyl-2-oxopentanoate + L-Glutamate (R01090, EC 2.6.1.42). Catalysed by branched-chain amino acid aminotransferase: 128231606.
4-Methyl-2-oxopentanoate => 3-Methylbutanoyl-CoA. 4-Methyl-2-oxopentanoate + CoA + NAD+ <=> 3-Methylbutanoyl-CoA + CO2 + NADH + H+ (R01651, EC 1.2.1.25). Catalysed by 2-oxoisovalerate dehydrogenase E1 component subunit alpha: 128207827; 2-oxoisovalerate dehydrogenase E1 component subunit beta: 128239169; dihydrolipoyl dehydrogenase: 128218309; 2-oxoisovalerate dehydrogenase E2 component (dihydrolipoyl transacylase): 128214115.
L-Alanine <=> Pyruvate. L-Alanine + Glyoxylate <=> Pyruvate + Glycine (R00369, EC 2.6.1.44). Catalysed by alanine-glyoxylate transaminase / (R)-3-amino-2-methylpropionate-pyruvate transaminase: 128243354; alanine-glyoxylate transaminase / serine-glyoxylate transaminase / serine-pyruvate transaminase: 128202984.
Links 2-Oxo-5-methylthiopentanoic acid and Homomethionine. 2-Oxo-5-methylthiopentanoic acid + L-Amino acid <=> Homomethionine + 2-Oxo acid (R08622, EC 2.6.1.-). Catalysed by branched-chain amino acid aminotransferase: 128231606.
Links 2-Oxo-6-methylthiohexanoic acid and Dihomomethionine. 2-Oxo-6-methylthiohexanoic acid + L-Amino acid <=> Dihomomethionine + 2-Oxo acid (R08626, EC 2.6.1.-). Catalysed by branched-chain amino acid aminotransferase: 128231606.

The pathway described above: 2-Oxocarboxylic acid metabolism - Mya arenaria (softshell)
KEGG pathway maea01210
Class: Pathway map

## Modules complete in this genome
Lysine degradation, lysine => saccharopine => acetoacetyl-CoA (M00032)
Citrate cycle, first carbon oxidation, oxaloacetate => 2-oxoglutarate (M00010)
Citrate cycle, second carbon oxidation, 2-oxoglutarate => oxaloacetate (M00011)
Pyruvate oxidation, pyruvate => acetyl-CoA (M00307)
